Path2Models BMID000000140387: Pentose phosphate pathway
Organism: Sideroxydans lithotrophicus (strain ES-1)
17 reactions and 30 genes.
The model assigns no subsystems; reactions are grouped by the KEGG pathway of their KEGG reaction, so a group may be only a fragment of its pathway. Arrows are two-way because the pipeline did not curate directions.

reaction | equation | compartment | EC | gene rule | PMID
MNXR2184_i: D-fructose-1,6-bisphosphate D-glyceraldehyde-3-phosphate-lyase (glycerone-phosphate-forming) | D-fructofuranose 1,6-bisphosphate(4-) <-> D-glyceraldehyde 3-phosphate + glycerone phosphate | intracellular | 4.1.2.13 | Slit_0018 or Slit_0992 or Slit_1450 or MetaCyc_GH9F_18_MONOMER or MetaCyc_GH9F_1471_MONOMER | -
MNXR56324_i: Sedoheptulose-7-phosphate:D-glyceraldehyde-3-phosphate glycolaldehyde transferase | sedoheptulose 7-phosphate(2-) + D-glyceraldehyde 3-phosphate <-> D-xylulose 5-phosphate(2-) + D-ribose 5-phosphate | intracellular | 2.2.1.1 | Slit_0014 or MetaCyc_GH9F_14_MONOMER | -
MNXR55861_i: ATP:D-ribose-5-phosphate diphosphotransferase | H(+) + AMP + 5-phosphoribosyl diphosphate <-> ATP + D-ribose 5-phosphate | intracellular | 2.7.6.1 | Slit_2354 or MetaCyc_GH9F_2402_MONOMER | -
MNXR55894_i: D-ribose-5-phosphate aldose-ketose-isomerase | D-ribulose 5-phosphate(2-) <-> D-ribose 5-phosphate | intracellular | 5.3.1.20, 5.3.1.6 | Slit_2733 or MetaCyc_GH9F_2786_MONOMER | -
MNXR55844_i: D-Ribose 1,5-phosphomutase | alpha-D-ribose 1-phosphate(2-) <-> D-ribose 5-phosphate | intracellular | 5.4.2.2, 5.4.2.7 | Slit_1882 or Slit_2101 | -
MNXR4653_i: D-Ribulose-5-phosphate 3-epimerase | D-xylulose 5-phosphate(2-) <-> D-ribulose 5-phosphate(2-) | intracellular | 5.1.3.1 | Slit_0280 or MetaCyc_GH9F_282_MONOMER | -
MNXR2793_i: 6-phospho-D-gluconate:NADP+ 2-oxidoreductase (decarboxylating) | CO(2) + D-ribulose 5-phosphate(2-) + NADPH <-> 6-phosphonatooxy-D-gluconate + NADP(+) | intracellular | 1.1.1.-, 1.1.1.44 | Slit_0394 or MetaCyc_GH9F_402_MONOMER | -
MNXR4190_i: 6-Phospho-D-glucono-1,5-lactone lactonohydrolase | H2O + 6-O-phosphono-D-glucono-1,5-lactone <-> H(+) + 6-phosphonatooxy-D-gluconate | intracellular | 3.1.1.31 | Slit_0393 or MetaCyc_GH9F_401_MONOMER | -
MNXR2456_i: D-glucose-6-phosphate:NADP+ 1-oxidoreductase | H(+) + 6-O-phosphono-D-glucono-1,5-lactone + NADPH <-> NADP(+) + beta-D-glucose 6-phosphate(2-) | intracellular | 1.1.1.49 | Slit_0395 or MetaCyc_GH9F_403_MONOMER | -
MNXR6501_i: alpha-D-Glucose 6-phosphate ketol-isomerase | alpha-D-glucose 6-phosphate(2-) <-> beta-D-glucose 6-phosphate(2-) | intracellular | 5.1.3.15, 5.3.1.9 | Slit_1810 or Slit_2074 | -
MNXR35646_i: D-Fructose 6-phosphate:D-glyceraldehyde-3-phosphate glycolaldehyde transferase | D-xylulose 5-phosphate(2-) + D-erythrose 4-phosphate(2-) <-> D-glyceraldehyde 3-phosphate + beta-D-fructofuranose 6-phosphate(2-) | intracellular | 2.2.1.1 | Slit_0014 or MetaCyc_GH9F_14_MONOMER | -
MNXR35645_i: sedoheptulose-7-phosphate:D-glyceraldehyde-3-phosphate glyceronetransferase | D-erythrose 4-phosphate(2-) + beta-D-fructofuranose 6-phosphate(2-) <-> sedoheptulose 7-phosphate(2-) + D-glyceraldehyde 3-phosphate | intracellular | 2.2.1.2 | Slit_1203 or MetaCyc_GH9F_1222_MONOMER | -
MNXR39694_i: ATP:D-fructose-6-phosphate 1-phosphotransferase | H(+) + D-fructofuranose 1,6-bisphosphate(4-) + ADP <-> ATP + beta-D-fructofuranose 6-phosphate(2-) | intracellular | 2.7.1.11 | Slit_1358 or Slit_0025 or MetaCyc_GH9F_1378_MONOMER | -
MNXR39683_i: D-Fructose-1,6-bisphosphate 1-phosphohydrolase | H2O + D-fructofuranose 1,6-bisphosphate(4-) <-> beta-D-fructofuranose 6-phosphate(2-) + phosphate | intracellular | 3.1.3.11 | Slit_0025 or Slit_1358 or MetaCyc_GH9F_25_MONOMER | -
MNXR35757_i: alpha-D-Glucose 6-phosphate ketol-isomerase | beta-D-fructofuranose 6-phosphate(2-) <-> alpha-D-glucose 6-phosphate(2-) | intracellular | 5.3.1.9 | Slit_1810 or MetaCyc_GH9F_1848_MONOMER | -
MNXR39702_i: ADP:D-fructose-6-phosphate 1-phosphotransferase | H(+) + AMP + D-fructofuranose 1,6-bisphosphate(4-) <-> ADP + beta-D-fructofuranose 6-phosphate(2-) | intracellular | 2.7.1.146 | Slit_0025 or Slit_1358 | -
MNXR5689_i: D-Glucono-1,5-lactone lactonohydrolase | H2O + D-glucono-1,5-lactone <-> H(+) + D-gluconate | intracellular | 3.1.1.17 | - | -